manoli_sucrose (SBGlab/PROMICON): Fatty acid synthesis
Organism: Pseudomonas putida KT2440
4 reactions and 2 genes.
The model file names no subsystems; reactions are grouped by the subsystem or pathway that their identifiers have in BiGG, VMH, KEGG or MetaCyc, so a group may be only a fragment of its pathway.

reaction | equation | compartment | EC | gene rule | PMID
FACOAL140i: fatty acid CoA ligase tetradecanoate | ATP + Coenzyme_A + tetradecanoate n C140 -> AMP + Diphosphate + Tetradecanoyl CoA n C140CoA | cytosol | - | PP_4549 or PP_4550 | -
FACOAL160i: C160 fatty acid activation | ATP + Coenzyme_A + Hexadecanoate n C160 -> AMP + Diphosphate + Palmitoyl CoA n C160CoA | cytosol | - | PP_4549 or PP_4550 | -
FACOAL180i: C180 fatty acid activation | ATP + Coenzyme_A + octadecanoate n C180 -> AMP + Diphosphate + Stearoyl CoA n C180CoA | cytosol | - | PP_4549 or PP_4550 | -
FACOAL181i: C181 fatty acid activation | ATP + Coenzyme_A + octadecenoate n C181 -> AMP + Diphosphate + Octadecenoyl CoA n C181CoA | cytosol | - | PP_4549 or PP_4550 | -